Purine Nucleotides De Novo Biosynthesis (SMP0441366)

Organism: Neisseria gonorrhoeae FA 1090
Category: Metabolite Pathway / Metabolic
Propagated by homology from SMP0000927

Summary:
The biosynthesis of purine nucleotides is a complex process that begins with a phosphoribosyl pyrophosphate. This compound interacts with water and L-glutamine through a amidophosphoribosyl transferase resulting in a pyrophosphate, L-glutamic acid and a 5-phosphoribosylamine. The latter compound proceeds to interact with a glycine through an ATP driven phosphoribosylamine-glycine ligase resulting in the addition of glycine to the compound. This reaction releases an ADP, a phosphate, a hydrogen ion and a N1-(5-phospho-β-D-ribosyl)glycinamide. The latter compound interacts with formic acid, through an ATP driven phosphoribosylglycinamide formyltransferase 2 resulting in a phosphate, an ADP, a hydrogen ion and a 5-phosphoribosyl-N-formylglycinamide. The latter compound interacts with L-glutamine, and water through an ATP-driven phosphoribosylformylglycinamide synthetase resulting in a release of a phosphate, an ADP, a hydrogen ion, a L-glutamic acid and a 2-(formamido)-N1-(5-phospho-D-ribosyl)acetamidine. The latter compound interacts with an ATP driven phosphoribosylformylglycinamide cyclo-ligase resulting in a release of ADP, a phosphate, a hydrogen ion and a 5-aminoimidazole ribonucleotide. The latter compound interacts with a hydrogen carbonate through an ATP driven N5-carboxyaminoimidazole ribonucleotide synthetase resulting in a release of a phosphate, an ADP, a hydrogen ion and a N5-carboxyaminoimidazole ribonucleotide.The latter compound then interacts with a N5-carboxyaminoimidazole ribonucleotide mutase resulting in a 5-amino-1-(5-phospho-D-ribosyl)imidazole-4-carboxylate. This compound interacts with an L-aspartic acid through an ATP driven phosphoribosylaminoimidazole-succinocarboxamide synthase resulting in a phosphate, an ADP, a hydrogen ion and a SAICAR. SAICAR interacts with an adenylosuccinate lyase resulting in a fumaric acid and an AICAR. AICAR interacts with a formyltetrahydrofolate through a AICAR transformylase / IMP cyclohydrolase resulting in a release of a tetrahydropterol mono-l-glutamate and a FAICAR. The latter compound, FAICAR, interacts in a reversible reaction through a AICAR transformylase / IMP cyclohydrolase resulting in a release of water and Inosinic acid. Inosinic acid can be metabolized to produce dGTP and dATP three different methods each. dGTP: Inosinic acid, water and NAD are processed by IMP dehydrogenase resulting in a release of NADH, a hydrogen ion and Xanthylic acid. Xanthylic acid interacts with L-glutamine, and water through an ATP driven GMP synthetase resulting in pyrophosphate, AMP, L-glutamic acid, a hydrogen ion and Guanosine monophosphate. The latter compound is the phosphorylated by reacting with an ATP driven guanylate kinase resulting in a release of ADP and a Gaunosine diphosphate. Guanosine diphosphate can be metabolized in three different ways: 1.-Guanosine diphosphate is phosphorylated by an ATP-driven nucleoside diphosphate kinase resulting in an ADP and a Guanosine triphosphate. This compound interacts with a reduced flavodoxin protein through a ribonucleoside-triphosphate reductase resulting in a oxidized flavodoxin a water moleculer and a dGTP 2.-Guanosine diphosphate interacts with a reduced NrdH glutaredoxin-like proteins through a ribonucleoside-diphosphate reductase 2 resulting in the release of an oxidized NrdH glutaredoxin-like protein, a water molecule and a dGDP. The dGDP is then phosphorylated by interacting with an ATP-driven nucleoside diphosphate kinase resulting in an ADP and dGTP. 3.-Guanosine diphosphate interacts with a reduced thioredoxin ribonucleoside diphosphate reductase 1 resulting in a release of a water molecule, an oxidized thioredoxin and a dGDP. The dGDP is then phosphorylated by interacting with an ATP-driven nucleoside diphosphate kinase resulting in an ADP and dGTP. dATP: Inosinic acid interacts with L-aspartic acid through an GTP driven adenylosuccinate synthase results in the release of GDP, a hydrogen ion, a phosphate and N(6)-(1,2-dicarboxyethyl)AMP. The latter compound is then cleaved by a adenylosuccinate lyase resulting in a fumaric acid and an Adenosine monophosphate. This compound is then phosphorylated by an adenylate kinase resulting in the release of ATP and an adenosine diphosphate. Adenosine diphosphate can be metabolized in three different ways: 1.-Adenosine diphosphate is involved in a reversible reaction by interacting with a hydrogen ion and a phosphate through a ATP synthase / thiamin triphosphate synthase resulting in a hydrogen ion, a water molecule and an Adenosine triphosphate. The adenosine triphosphate interacts with a reduced flavodoxin through a ribonucleoside-triphosphate reductase resulting in an oxidized flavodoxin, a water molecule and a dATP 2.- Adenosine diphosphate interacts with an reduced thioredoxin through a ribonucleoside diphosphate reductase 1 resulting in a release of a water molecule, a oxidized thioredoxin and a dADP. The dADP is then phosphorylated by a nucleoside diphosphate kinase resulting in the release of ADP and a dATP 3.- Adenosine diphosphate interacts with an reduced NrdH glutaredoxin-like protein through a ribonucleoside diphosphate reductase 2 resulting in a release of a water molecule, a oxidized glutaredoxin-like protein and a dADP. The dADP is then phosphorylated by a nucleoside diphosphate kinase resulting in the release of ADP and a dATP